Pathway: Biosynthesis of cofactors - Treponema rectale
KEGG pathway trc01240
Organism: Treponema rectale (Prokaryotes > Bacteria > Spirochaetota > Treponema)
Genes are placed on KEGG's reference pathway by orthology. The organism may not use every step.
Class: Pathway map

## De novo pyrimidine biosynthesis, glutamine (+ PRPP) => UMP (module M00051, complete in this genome)
1) L-Glutamine => Carbamoyl phosphate. 2 ATP + L-Glutamine + HCO3- + H2O <=> 2 ADP + Orthophosphate + L-Glutamate + Carbamoyl phosphate (R00575, EC 6.3.5.5). Catalysed by carbamoyl-phosphate synthase large subunit: DYE49_03915, DYE49_09565; carbamoyl-phosphate synthase small subunit: DYE49_03910, DYE49_09570.
2) Carbamoyl phosphate => N-Carbamoyl-L-aspartate. Carbamoyl phosphate + L-Aspartate <=> Orthophosphate + N-Carbamoyl-L-aspartate (R01397, EC 2.1.3.2). Catalysed by aspartate carbamoyltransferase catalytic subunit: DYE49_03900, pyrB (DYE49_11545); aspartate carbamoyltransferase regulatory subunit: DYE49_11540.
3) N-Carbamoyl-L-aspartate => (S)-Dihydroorotate. (S)-Dihydroorotate + H2O <=> N-Carbamoyl-L-aspartate (R01993, EC 3.5.2.3). Catalysed by dihydroorotase: DYE49_03905, DYE49_11535.
4) (S)-Dihydroorotate => Orotate. (S)-Dihydroorotate + NAD+ <=> Orotate + H+ + NADH (R01869, EC 1.3.1.14). Catalysed by dihydroorotate dehydrogenase electron transfer subunit: DYE49_03920, DYE49_11335; dihydroorotate dehydrogenase (NAD+) catalytic subunit: DYE49_03925.
5) Orotate + 5-Phospho-alpha-D-ribose 1-diphosphate => Orotidine 5'-phosphate. Orotidine 5'-phosphate + Diphosphate <=> Orotate + 5-Phospho-alpha-D-ribose 1-diphosphate (R01870, EC 2.4.2.10). Catalysed by orotate phosphoribosyltransferase: DYE49_03935.
6) Orotidine 5'-phosphate => UMP. Orotidine 5'-phosphate <=> UMP + CO2 (R00965, EC 4.1.1.23). Catalysed by orotidine-5'-phosphate decarboxylase: DYE49_03930, pyrF (DYE49_11325).

## C1-unit interconversion, prokaryotes (module M00140, complete in this genome)
1) Tetrahydrofolate => 5,10-Methylenetetrahydrofolate. 5,10-Methylenetetrahydrofolate + Glycine + H2O <=> Tetrahydrofolate + L-Serine (R00945, EC 2.1.2.1). Catalysed by glycine hydroxymethyltransferase: DYE49_07345.
2) 5,10-Methylenetetrahydrofolate <=> 5,10-Methenyltetrahydrofolate. 5,10-Methylenetetrahydrofolate + NADP+ <=> 5,10-Methenyltetrahydrofolate + NADPH (R01220, EC 1.5.1.5). Catalysed by methylenetetrahydrofolate dehydrogenase (NADP+) / methenyltetrahydrofolate cyclohydrolase: DYE49_08575.
3) 5,10-Methenyltetrahydrofolate <=> 10-Formyltetrahydrofolate. 5,10-Methenyltetrahydrofolate + H2O <=> 10-Formyltetrahydrofolate + H+ (R01655, EC 3.5.4.9). Catalysed by methylenetetrahydrofolate dehydrogenase (NADP+) / methenyltetrahydrofolate cyclohydrolase: DYE49_08575.
4) 10-Formyltetrahydrofolate => Tetrahydrofolate. Tetrahydrofolate + Formate + ATP <=> ADP + Orthophosphate + 10-Formyltetrahydrofolate (R00943, EC 6.3.4.3). Catalysed by formate--tetrahydrofolate ligase: DYE49_08900.

## Pimeloyl-ACP biosynthesis, BioC-BioH pathway, malonyl-ACP => pimeloyl-ACP (module M00572, partly present)
1) Malonyl-[acyl-carrier protein] => Malonyl-[acp] methyl ester. Reaction R09543. No gene is listed for this step.
2) Malonyl-[acp] methyl ester => 3-Ketoglutaryl-[acp] methyl ester. Malonyl-[acp] methyl ester + Malonyl-[acyl-carrier protein] <=> 3-Ketoglutaryl-[acp] methyl ester + CO2 + Acyl-carrier protein (R10115, EC 2.3.1.179, 2.3.1.41). Catalysed by 3-oxoacyl-[acyl-carrier-protein] synthase I: DYE49_08500; 3-oxoacyl-[acyl-carrier-protein] synthase II: DYE49_01115, DYE49_08485, fabF (DYE49_08740), fabF (DYE49_09765).
3) 3-Ketoglutaryl-[acp] methyl ester => 3-Hydroxyglutaryl-[acp] methyl ester. 3-Ketoglutaryl-[acp] methyl ester + NADPH + H+ <=> 3-Hydroxyglutaryl-[acp] methyl ester + NADP+ (R10116, EC 1.1.1.100). Catalysed by 3-oxoacyl-[acyl-carrier protein] reductase: DYE49_00870, DYE49_01110, DYE49_08490, DYE49_09775.
4) 3-Hydroxyglutaryl-[acp] methyl ester => Enoylglutaryl-[acp] methyl ester. 3-Hydroxyglutaryl-[acp] methyl ester <=> Enoylglutaryl-[acp] methyl ester + H2O (R10117, EC 4.2.1.59). Catalysed by 3-hydroxyacyl-[acyl-carrier-protein] dehydratase: fabZ (DYE49_01105), DYE49_09760.
5) Enoylglutaryl-[acp] methyl ester => Glutaryl-[acp] methyl ester. Reaction R10118. No gene is listed for this step.
6) Glutaryl-[acp] methyl ester => 3-Ketopimeloyl-[acp] methyl ester. Glutaryl-[acp] methyl ester + Malonyl-[acyl-carrier protein] <=> 3-Ketopimeloyl-[acp] methyl ester + CO2 + Acyl-carrier protein (R10119, EC 2.3.1.179, 2.3.1.41). Catalysed by 3-oxoacyl-[acyl-carrier-protein] synthase I: DYE49_08500; 3-oxoacyl-[acyl-carrier-protein] synthase II: DYE49_01115, DYE49_08485, fabF.
7) 3-Ketopimeloyl-[acp] methyl ester => 3-Hydroxypimeloyl-[acp] methyl ester. 3-Ketopimeloyl-[acp] methyl ester + NADPH + H+ <=> 3-Hydroxypimeloyl-[acp] methyl ester + NADP+ (R10120, EC 1.1.1.100). Catalysed by 3-oxoacyl-[acyl-carrier protein] reductase: DYE49_00870, DYE49_01110, DYE49_08490, DYE49_09775.
8) 3-Hydroxypimeloyl-[acp] methyl ester => Enoylpimeloyl-[acp] methyl ester. 3-Hydroxypimeloyl-[acp] methyl ester <=> Enoylpimeloyl-[acp] methyl ester + H2O (R10121, EC 4.2.1.59). Catalysed by 3-hydroxyacyl-[acyl-carrier-protein] dehydratase: fabZ, DYE49_09760.
9) Enoylpimeloyl-[acp] methyl ester => Pimeloyl-[acyl-carrier protein] methyl ester. Reaction R10122. No gene is listed for this step.
10) Pimeloyl-[acyl-carrier protein] methyl ester => Pimeloyl-[acyl-carrier protein]. Reaction R09725. No gene is listed for this step.

## Pyrimidine ribonucleotide biosynthesis, UMP => UDP/UTP,CDP/CTP (module M00052, partly present)
1) UMP <=> UDP. ATP + UMP <=> ADP + UDP (R00158, EC 2.7.4.22). Catalysed by uridylate kinase: DYE49_01830.
2) UDP <=> UTP. Reaction R00156. No gene is listed for this step.
3) UTP => CTP. ATP + UTP + Ammonia <=> ADP + Orthophosphate + CTP (R00571, EC 6.3.4.2). Catalysed by CTP synthase: DYE49_09925. Alternatively: ATP + UTP + L-Glutamine + H2O <=> ADP + Orthophosphate + CTP + L-Glutamate (R00573, EC 6.3.4.2). Catalysed by CTP synthase: DYE49_09925.
4) CTP <=> CDP. Reaction R00570. No gene is listed for this step.

## Adenine ribonucleotide biosynthesis, IMP => ADP,ATP (module M00049, partly present)
1) IMP => N6-(1,2-Dicarboxyethyl)-AMP. GTP + IMP + L-Aspartate <=> GDP + Orthophosphate + N6-(1,2-Dicarboxyethyl)-AMP (R01135, EC 6.3.4.4). Catalysed by adenylosuccinate synthase: DYE49_00725.
2) N6-(1,2-Dicarboxyethyl)-AMP => AMP. Reaction R01083. No gene is listed for this step.
3) AMP => ADP. ATP + AMP <=> 2 ADP (R00127, EC 2.7.4.3). Catalysed by adenylate kinase: DYE49_03570.
4) ADP => ATP. Reaction R00331. No gene is listed for this step.

## Further reactions
L-Glutamate => L-Glutamyl-tRNA(Glu). tRNA(Glu) + L-Glutamate + ATP <=> L-Glutamyl-tRNA(Glu) + Diphosphate + AMP (R05578, EC 6.1.1.24). Catalysed by nondiscriminating glutamyl-tRNA synthetase: DYE49_01935.
Riboflavin => FMN. ATP + Riboflavin <=> ADP + FMN (R00549, EC 2.7.1.26). Catalysed by riboflavin kinase / FMN adenylyltransferase: DYE49_00920.
FMN => FAD. ATP + FMN <=> Diphosphate + FAD (R00161, EC 2.7.7.2). Catalysed by riboflavin kinase / FMN adenylyltransferase: DYE49_00920.
Adenylyl-[sulfur-carrier protein] => Thiocarboxy-[sulfur-carrier protein]. [Enzyme]-S-sulfanylcysteine + Adenylyl-[sulfur-carrier protein] + Reduced acceptor <=> AMP + Thiocarboxy-[sulfur-carrier protein] + [Enzyme]-cysteine + Acceptor (R07461, EC 2.8.1.4). Catalysed by tRNA uracil 4-sulfurtransferase: DYE49_06290.
L-Tyrosine => Iminoglycine. L-Tyrosine + S-Adenosyl-L-methionine + Reduced acceptor <=> Iminoglycine + 4-Cresol + 5'-Deoxyadenosine + L-Methionine + Acceptor (R10246, EC 4.1.99.19). Catalysed by 2-iminoacetate synthase: hydG (DYE49_11370).
Nicotinate D-ribonucleotide => Deamino-NAD+. ATP + Nicotinate D-ribonucleotide <=> Diphosphate + Deamino-NAD+ (R03005, EC 2.7.7.18). Catalysed by nicotinate-nucleotide adenylyltransferase: DYE49_04270, nadD (DYE49_07925).
Deamino-NAD+ => NAD+. ATP + Deamino-NAD+ + L-Glutamine + H2O <=> AMP + Diphosphate + NAD+ + L-Glutamate (R00257, EC 6.3.5.1). Catalysed by NAD+ synthase (glutamine-hydrolysing): DYE49_02985, DYE49_07025.
6-(Hydroxymethyl)-7,8-dihydropterin => Dihydropteroate. 6-(Hydroxymethyl)-7,8-dihydropterin + 4-Aminobenzoate <=> Dihydropteroate + H2O (R03066, EC 2.5.1.15). Catalysed by dihydropteroate synthase: folP (DYE49_06345).
6-Hydroxymethyl-7,8-dihydropterin diphosphate => Dihydropteroate. 6-Hydroxymethyl-7,8-dihydropterin diphosphate + 4-Aminobenzoate <=> Diphosphate + Dihydropteroate (R03067, EC 2.5.1.15). Catalysed by dihydropteroate synthase: folP.
Dihydropteroate => Dihydrofolate. ATP + Dihydropteroate + L-Glutamate <=> ADP + Orthophosphate + Dihydrofolate (R02237, EC 6.3.2.12, 6.3.2.17). Catalysed by dihydrofolate synthase / folylpolyglutamate synthase: DYE49_05725.
UDP-glucose => UDP-glucuronate. UDP-glucose + H2O + 2 NAD+ <=> UDP-glucuronate + 2 NADH + 2 H+ (R00286, EC 1.1.1.22). Catalysed by UDPglucose 6-dehydrogenase: DYE49_02405, DYE49_05310.
2-Oxo-3-hydroxy-4-phosphobutanoate <=> O-Phospho-4-hydroxy-L-threonine. O-Phospho-4-hydroxy-L-threonine + 2-Oxoglutarate <=> 2-Oxo-3-hydroxy-4-phosphobutanoate + L-Glutamate (R05085, EC 2.6.1.52). Catalysed by phosphoserine aminotransferase: DYE49_10455.
2-Dehydropantoate => (R)-Pantoate. (R)-Pantoate + NADP+ <=> 2-Dehydropantoate + NADPH + H+ (R02472, EC 1.1.1.169). Catalysed by 2-dehydropantoate 2-reductase: DYE49_00685.
Pantetheine 4'-phosphate => Dephospho-CoA. ATP + Pantetheine 4'-phosphate <=> Diphosphate + Dephospho-CoA (R03035, EC 2.7.7.3). Catalysed by pantetheine-phosphate adenylyltransferase: DYE49_05645.
Thiamine => Thiamin diphosphate. ATP + Thiamine <=> AMP + Thiamin diphosphate (R00619, EC 2.7.6.2). Catalysed by thiamine pyrophosphokinase: DYE49_07220.
Dethiobiotin => Biotin. Dethiobiotin + Sulfur donor + 2 S-Adenosyl-L-methionine + 2 e- + 2 H+ <=> Biotin + 2 L-Methionine + 2 5'-Deoxyadenosine (R01078, EC 2.8.1.6). Catalysed by biotin synthase: hydE (DYE49_11380), bioB (DYE49_12145).
L-Valine <=> 3-Methyl-2-oxobutanoic acid. L-Valine + 2-Oxoglutarate <=> 3-Methyl-2-oxobutanoic acid + L-Glutamate (R01214, EC 2.6.1.42). Catalysed by branched-chain amino acid aminotransferase: DYE49_08630.
Pantothenate => D-4'-Phosphopantothenate. ATP + Pantothenate <=> ADP + D-4'-Phosphopantothenate (R03018, EC 2.7.1.33). Catalysed by type III pantothenate kinase: DYE49_01595, DYE49_02155, DYE49_04580.
GTP => 7,8-Dihydroneopterin 3'-triphosphate. GTP + H2O <=> 7,8-Dihydroneopterin 3'-triphosphate + Formate (R00424, EC 3.5.4.16). Catalysed by GTP cyclohydrolase IB: DYE49_08570.
7,8-Dihydroneopterin 3'-triphosphate => 6-Pyruvoyltetrahydropterin. 7,8-Dihydroneopterin 3'-triphosphate <=> 6-Pyruvoyltetrahydropterin + Triphosphate (R04286, EC 4.2.3.12). Catalysed by 6-pyruvoyltetrahydropterin/6-carboxytetrahydropterin synthase: queD (DYE49_09840).
NAD+ => NADP+. ATP + NAD+ <=> ADP + NADP+ (R00104, EC 2.7.1.23). Catalysed by NAD+ kinase: DYE49_07675.
Tetrahydrofolate <=> THF-L-glutamate. ATP + Tetrahydrofolate + L-Glutamate <=> ADP + Orthophosphate + THF-L-glutamate (R00942, EC 6.3.2.17). Catalysed by dihydrofolate synthase / folylpolyglutamate synthase: DYE49_05725.
UDP-glucuronate <=> UDP-D-galacturonate (R01385, EC 5.1.3.6). Catalysed by UDP-glucuronate 4-epimerase: DYE49_02410.
L-Methionine => S-Adenosyl-L-methionine. Orthophosphate + Diphosphate + S-Adenosyl-L-methionine <=> ATP + L-Methionine + H2O (R00177, EC 2.5.1.6). Catalysed by S-adenosylmethionine synthetase: DYE49_00150, DYE49_11020.
Nicotinate => Nicotinate D-ribonucleotide. Nicotinate D-ribonucleotide + Diphosphate + ADP + Orthophosphate <=> Nicotinate + 5-Phospho-alpha-D-ribose 1-diphosphate + ATP + H2O + H+ (R01724, EC 6.3.4.21). Catalysed by nicotinate phosphoribosyltransferase: DYE49_02990.
L-Cysteine => [Enzyme]-S-sulfanylcysteine. [Enzyme]-cysteine + L-Cysteine <=> [Enzyme]-S-sulfanylcysteine + L-Alanine (R07460, EC 2.8.1.7). Catalysed by cysteine desulfurase: DYE49_04170, DYE49_07735.
THF-polyglutamate <=> THF-polyglutamate. ATP + THF-polyglutamate(n) + L-Glutamate <=> ADP + Orthophosphate + THF-polyglutamate(n+1) (R04241, EC 6.3.2.17). Catalysed by dihydrofolate synthase / folylpolyglutamate synthase: DYE49_05725.

## Other genes on the map
folK (DYE49_06940): 2-amino-4-hydroxy-6-hydroxymethyldihydropteridine diphosphokinase [K00950; EC 2.7.6.3]

## Modules complete in this genome
De novo pyrimidine biosynthesis, glutamine (+ PRPP) => UMP (M00051)
C1-unit interconversion, prokaryotes (M00140)
